Lactobacillus sakei subsp. sakei 23K (Tjmoutinho/Lactobacillus): Pantothenate and CoA biosynthesis
Organism: Latilactobacillus sakei subsp. sakei 23K
11 reactions and 7 genes.
The model file names no subsystems; reactions are grouped by the subsystem or pathway that their identifiers have in BiGG, VMH, KEGG or MetaCyc, so a group may be only a fragment of its pathway.

reaction | equation | compartment | EC | gene rule | PMID
CoA:apo-[acyl-carrier-protein] pantetheinephosphotransferase | CoA + apo-ACP <-> Adenosine 3-5-bisphosphate + ACP | cytosol | 2.7.8.-, 2.7.8.7 | 314315_._12_._peg_._1109 | -
ATP:pantothenate 4'-phosphotransferase | ATP + PAN <-> ADP + H+ + 4-phosphopantothenate | cytosol | 2.7.1.33 | 314315_._12_._peg_._132 or 314315_._12_._peg_._132 | -
(R)-4'-Phosphopantothenate:L-cysteine ligase | CTP + L-Cysteine + 4-phosphopantothenate -> PPi + CMP + 2 H+ + (R)-4'-Phosphopantothenoyl-L-cysteine | cytosol | 6.3.2.5 | 314315_._12_._peg_._665 | -
ATP:pantothenate 4'-phosphotransferase | ATP + N-Pantothenoylcysteine <-> ADP + H+ + (R)-4'-Phosphopantothenoyl-L-cysteine | cytosol | 2.7.1.33 | 314315_._12_._peg_._132 | -
N-[(R)-4'-Phosphopantothenoyl]-L-cysteine carboxy-lyase | H+ + (R)-4'-Phosphopantothenoyl-L-cysteine -> CO2 + Phosphopantetheine | cytosol | 4.1.1.36 | 314315_._12_._peg_._665 and 314315_._12_._peg_._665 | -
ATP:pantetheine-4'-phosphate adenylyltransferase | ATP + Phosphopantetheine <-> PPi + Dephospho-CoA | cytosol | 2.7.7.3 | 314315_._12_._peg_._1042 | -
ATP:dephospho-CoA 3'-phosphotransferase | ATP + Dephospho-CoA -> ADP + CoA + H+ | cytosol | 2.7.1.24 | 314315_._12_._peg_._1368 | -
ATP:pantothenate 4'-phosphotransferase | ATP + Pantetheine <-> ADP + H+ + Phosphopantetheine | cytosol | 2.7.1.33, 2.7.1.34 | 314315_._12_._peg_._132 | -
(R)-4'-Phosphopantothenate:L-cysteine ligase | ATP + L-Cysteine + 4-phosphopantothenate -> PPi + AMP + 2 H+ + (R)-4'-Phosphopantothenoyl-L-cysteine | cytosol | 6.3.2.5, 6.3.2.51 | 314315_._12_._peg_._665 | -
(R)-Pantoate:NADP+ 2-oxidoreductase | NADP + Pantoate <-> NADPH + H+ + 2-Dehydropantoate | cytosol | 1.1.1.169 | 314315_._12_._peg_._40 or 314315_._12_._peg_._40 | -
5,10-Methylenetetrahydrofolate:3-methyl-2-oxobutanoate hydroxymethyltransferase | H2O + 3-Methyl-2-oxobutanoate + 5-10-Methylenetetrahydrofolate <-> Tetrahydrofolate + 2-Dehydropantoate | cytosol | 2.1.2.11 | 314315_._12_._peg_._640 | -

Genes: 314315_._12_._peg_._665, 314315_._12_._peg_._1368, 314315_._12_._peg_._1042, 314315_._12_._peg_._1109, 314315_._12_._peg_._132, 314315_._12_._peg_._40, 314315_._12_._peg_._640